Cyanoamino acid metabolism - Pseudoalteromonas maricaloris SCSIO 43202
KEGG pathway pfli00460
Organism: Pseudoalteromonas maricaloris SCSIO 43202 (Prokaryotes > Bacteria > other Gammaproteobacteria > Pseudoalteromonas)
Derived from the reference map by orthology, which does not show that the pathway is active here.
Class: Metabolism > Metabolism of other amino acids

[Reactions]
  L-Aspartate => L-Asparagine. ATP + L-Aspartate + Ammonia <=> AMP + Diphosphate + L-Asparagine (R00483, EC 6.3.1.1). Catalysed by aspartate--ammonia ligase: CTT31_16045.
  L-Asparagine => L-Aspartate. L-Asparagine + H2O <=> L-Aspartate + Ammonia (R00485, EC 3.5.1.1). Catalysed by L-asparaginase: CTT31_08490; L-asparaginase / beta-aspartyl-peptidase: CTT31_06810.
  3-Cyano-L-alanine => gamma-Glutamyl-beta-cyanoalanine. 3-Cyano-L-alanine + L-Glutamate <=> gamma-Glutamyl-beta-cyanoalanine + H2O (R03970, EC 2.3.2.2). Catalysed by gamma-glutamyltranspeptidase / glutathione hydrolase: ggt (CTT31_02115), ggt (CTT31_05220).
  3-Aminopropiononitrile => gamma-Glutamyl-beta-aminopropiononitrile. 3-Aminopropiononitrile + L-Glutamate <=> gamma-Glutamyl-beta-aminopropiononitrile + H2O (R03971, EC 2.3.2.2). Catalysed by gamma-glutamyltranspeptidase / glutathione hydrolase: ggt.
  Dhurrin => (S)-4-Hydroxymandelonitrile. Dhurrin + H2O <=> (S)-4-Hydroxymandelonitrile + beta-D-Glucose (R10035, EC 3.2.1.21). Catalysed by beta-glucosidase: CTT31_18955; beta-glucosidase: CTT31_18965.
  Glycine <=> L-Serine. 5,10-Methylenetetrahydrofolate + Glycine + H2O <=> Tetrahydrofolate + L-Serine (R00945, EC 2.1.2.1). Catalysed by glycine hydroxymethyltransferase: glyA (CTT31_13675).
  Glycine => Hydrogen cyanide. Glycine + 2 Acceptor <=> Hydrogen cyanide + CO2 + 2 Reduced acceptor (R05704, EC 1.4.99.5). Catalysed by hydrogen cyanide synthase HcnA: CTT31_13385; hydrogen cyanide synthase HcnB: CTT31_13380; hydrogen cyanide synthase HcnC: CTT31_13375.
  Prunasin => Mandelonitrile. Prunasin + H2O <=> Mandelonitrile + D-Glucose (R02558, EC 3.2.1.21). Catalysed by beta-glucosidase: CTT31_18955; beta-glucosidase: CTT31_18965.
  Amygdalin => Prunasin. Prunasin + D-Glucose <=> Amygdalin + H2O (R02985, EC 3.2.1.21). Catalysed by beta-glucosidase: CTT31_18955; beta-glucosidase: CTT31_18965.
  Lotaustralin => (2R)-2-Hydroxy-2-methylbutanenitrile. Lotaustralin + H2O <=> (2R)-2-Hydroxy-2-methylbutanenitrile + beta-D-Glucose (R10039, EC 3.2.1.21). Catalysed by beta-glucosidase: CTT31_18955; beta-glucosidase: CTT31_18965.
  Linamarin => Acetone cyanohydrin. Linamarin + H2O <=> Acetone cyanohydrin + beta-D-Glucose (R10040, EC 3.2.1.21). Catalysed by beta-glucosidase: CTT31_18955; beta-glucosidase: CTT31_18965.
